Glycerolipid metabolism in an organism or community that the file does not name (part 1 of 3)
Subsystem of tarmodel (hongzhonglu/AlphaGEM), a genome-scale metabolic model of an organism or community that the file does not name. It holds 325 reactions and 37 genes.

1. alcohol dehydrogenase (glycerol, NADP) (r_0164), EC 1.1.1.-, 1.1.1.21
   D-glyceraldehyde + H+ + NADPH → glycerol + NADP(+)  (cytosol)
   Genes: A0A1D8PD78 or Q59Z55 or Q59QH2 or A0A1D8PNK3 or Q5ADT4 or Q5ADT3 or A0A1D8PD78 or A0A1D8PD74
   Evidence: PMID 12210903
   KEGG R01041; MetaNetX MNXR95711

2. glycerol dehydrogenase (NADP-dependent) (r_0487), EC 1.1.1.156
   glycerol + NADP(+) → glycerone + H+ + NADPH  (cytosol)
   Genes: Q5ADT4 or A0A1D8PD78 or Q59Z55 or Q59QH2 or Q5ADT3
   Evidence: PMID 11113971
   KEGG R01039; MetaNetX MNXR100327

3. dihydroxyacetone kinase (r_0354), EC 2.7.1.28, 2.7.1.29
   ATP + glycerone → ADP + dihydroxyacetone phosphate + H+  (cytosol)
   Genes: unknown gene
   KEGG R01011; MetaNetX MNXR97361

4. glycerol kinase (r_0488), EC 2.7.1.30
   ATP + glycerol → ADP + glycerol 3-phosphate + H+  (cytosol)
   Genes: Q59KQ1
   KEGG R00847; MetaNetX MNXR100348

5. glycerol-3-phosphatase (r_0489), EC 3.1.3.21
   glycerol 3-phosphate + H2O → glycerol + phosphate  (cytosol)
   Genes: Q5A7M9
   KEGG R00841; MetaNetX MNXR99894

6. glycerol-3-phosphate acyltransferase (16:0), ER membrane (r_2308), EC 2.3.1.15, 2.3.1.42
   2 H+ + palmitoyl-CoA + glycerol 3-phosphate → CoA + 1-acyl-sn-glycerol 3-phosphate (16:0)  (erm)
   Genes: unknown gene
   Evidence: PMID 22345606
   Note: model.S(1281,1000) curated (PR #222)

7. 1-acyl-sn-glycerol-3-phosphate acyltransferase (1-16:0, 2-16:1), ER membrane (r_2332), EC 2.3.1.23, 2.3.1.51
   palmitoleoyl-CoA(4-) + 1-acyl-sn-glycerol 3-phosphate (16:0) → CoA + phosphatidate (1-16:0, 2-16:1)  (erm)
   Genes: A0A1D8PHX1
   Evidence: PMID 22345606

8. 1-acyl-sn-glycerol-3-phosphate acyltransferase (1-16:0, 2-18:1), ER membrane (r_2333), EC 2.3.1.23, 2.3.1.51
   oleoyl-CoA + 1-acyl-sn-glycerol 3-phosphate (16:0) → CoA + phosphatidate (1-16:0, 2-18:1)  (erm)
   Genes: Q5AEL8 or A0A1D8PHX1
   Evidence: PMID 22345606

9. glycerol-3-phosphate acyltransferase (16:1), ER membrane (r_2309), EC 2.3.1.15, 2.3.1.42
   2 H+ + palmitoleoyl-CoA(4-) + glycerol 3-phosphate → CoA + 1-acyl-sn-glycerol 3-phosphate (16:1)  (erm)
   Genes: unknown gene
   Evidence: PMID 22345606
   Note: model.S(1281,1001) curated (PR #222)

10. 1-acyl-sn-glycerol-3-phosphate acyltransferase (1-16:1, 2-16:1), ER membrane (r_2334), EC 2.3.1.23, 2.3.1.51
   palmitoleoyl-CoA(4-) + 1-acyl-sn-glycerol 3-phosphate (16:1) → CoA + phosphatidate (1-16:1, 2-16:1)  (erm)
   Genes: A0A1D8PHX1
   Evidence: PMID 22345606

11. 1-acyl-sn-glycerol-3-phosphate acyltransferase (1-16:1, 2-18:1), ER membrane (r_2335), EC 2.3.1.23, 2.3.1.51
   oleoyl-CoA + 1-acyl-sn-glycerol 3-phosphate (16:1) → CoA + phosphatidate (1-16:1, 2-18:1)  (erm)
   Genes: Q5AEL8 or A0A1D8PHX1
   Evidence: PMID 22345606

12. dihydroxyacetone phosphate acyltransferase (16:0), ER membrane (r_2312), EC 2.3.1.15, 2.3.1.42
   2 H+ + palmitoyl-CoA + dihydroxyacetone phosphate → CoA + acylglycerone phosphate (16:0)  (erm)
   Genes: unknown gene
   Evidence: PMID 22345606
   Note: model.S(1281,1004) curated (PR #222)

13. dihydroxyacetone phosphate acyltransferase (16:1), ER membrane (r_2313), EC 2.3.1.15, 2.3.1.42
   2 H+ + palmitoleoyl-CoA(4-) + dihydroxyacetone phosphate → CoA + acylglycerone phosphate (16:1)  (erm)
   Genes: unknown gene
   Evidence: PMID 22345606
   Note: model.S(1281,1005) curated (PR #222)

14. 1-acyl-sn-glycerol-3-phosphate acyltransferase (1-18:0, 2-16:1), ER membrane (r_2336), EC 2.3.1.23, 2.3.1.51
   palmitoleoyl-CoA(4-) + 1-acyl-sn-glycerol 3-phosphate (18:0) → CoA + phosphatidate (1-18:0, 2-16:1)  (erm)
   Genes: A0A1D8PHX1
   Evidence: PMID 22345606

15. 1-acyl-sn-glycerol-3-phosphate acyltransferase (1-18:0, 2-18:1), ER membrane (r_2337), EC 2.3.1.23, 2.3.1.51
   oleoyl-CoA + 1-acyl-sn-glycerol 3-phosphate (18:0) → CoA + phosphatidate (1-18:0, 2-18:1)  (erm)
   Genes: Q5AEL8 or A0A1D8PHX1
   Evidence: PMID 22345606

16. 1-acyl-sn-glycerol-3-phosphate acyltransferase (1-18:1, 2-16:1), ER membrane (r_2338), EC 2.3.1.23, 2.3.1.51
   palmitoleoyl-CoA(4-) + 1-acyl-sn-glycerol 3-phosphate (18:1) → CoA + phosphatidate (1-18:1, 2-16:1)  (erm)
   Genes: A0A1D8PHX1
   Evidence: PMID 22345606

17. 1-acyl-sn-glycerol-3-phosphate acyltransferase (1-18:1, 2-18:1), ER membrane (r_2339), EC 2.3.1.23, 2.3.1.51
   oleoyl-CoA + 1-acyl-sn-glycerol 3-phosphate (18:1) → CoA + phosphatidate (1-18:1, 2-18:1)  (erm)
   Genes: Q5AEL8 or A0A1D8PHX1
   Evidence: PMID 22345606

18. 1-acyl-sn-glycerol-3-phosphate acyltransferase (1-16:0, 2-18:1), lipid particle (r_2340), EC 2.3.1.51, 3.1.1.3
   oleoyl-CoA + 1-acyl-sn-glycerol 3-phosphate (16:0) → CoA + phosphatidate (1-16:0, 2-18:1)  (lp)
   Genes: Q5AEL8 or A0A1D8PIX8 or Q5AM72
   Evidence: PMID 22345606

19. 1-acyl-sn-glycerol-3-phosphate acyltransferase (1-16:1, 2-18:1), lipid particle (r_2341), EC 2.3.1.51, 3.1.1.3
   oleoyl-CoA + 1-acyl-sn-glycerol 3-phosphate (16:1) → CoA + phosphatidate (1-16:1, 2-18:1)  (lp)
   Genes: Q5AEL8 or A0A1D8PIX8 or Q5AM72
   Evidence: PMID 22345606

20. 1-acyl-sn-glycerol-3-phosphate acyltransferase (1-18:0, 2-18:1), lipid particle (r_2342), EC 2.3.1.51, 3.1.1.3
   oleoyl-CoA + 1-acyl-sn-glycerol 3-phosphate (18:0) → CoA + phosphatidate (1-18:0, 2-18:1)  (lp)
   Genes: Q5AEL8 or A0A1D8PIX8 or Q5AM72
   Evidence: PMID 22345606

21. 1-acyl-sn-glycerol-3-phosphate acyltransferase (1-18:1, 2-18:1), lipid particle (r_2343), EC 2.3.1.51, 3.1.1.3
   oleoyl-CoA + 1-acyl-sn-glycerol 3-phosphate (18:1) → CoA + phosphatidate (1-18:1, 2-18:1)  (lp)
   Genes: Q5AEL8 or A0A1D8PIX8 or Q5AM72
   Evidence: PMID 22345606

22. diacylglycerol acyltransferase (1-16:0, 2-16:1, 3-16:0), ER membrane (r_2368), EC 2.3.1.20, 2.3.1.22, 2.3.1.26
   palmitoyl-CoA + diglyceride (1-16:0, 2-16:1) → CoA + triglyceride (1-16:0, 2-16:1, 3-16:0)  (erm)
   Genes: Q59Z52 or Q59SS8
   Evidence: PMID 22345606

23. diacylglycerol acyltransferase (1-16:0, 2-18:1, 3-16:0), ER membrane (r_2369), EC 2.3.1.20, 2.3.1.22, 2.3.1.26
   palmitoyl-CoA + diglyceride (1-16:0, 2-18:1) → CoA + triglyceride (1-16:0, 2-18:1, 3-16:0)  (erm)
   Genes: Q59Z52 or Q59SS8
   Evidence: PMID 22345606

24. diacylglycerol acyltransferase (1-16:1, 2-16:1, 3-16:0), ER membrane (r_2370), EC 2.3.1.20, 2.3.1.22, 2.3.1.26
   palmitoyl-CoA + diglyceride (1-16:1, 2-16:1) → CoA + triglyceride (1-16:1, 2-16:1, 3-16:0)  (erm)
   Genes: Q59Z52 or Q59SS8
   Evidence: PMID 22345606

25. diacylglycerol acyltransferase (1-16:1, 2-18:1, 3-16:0), ER membrane (r_2371), EC 2.3.1.20, 2.3.1.22, 2.3.1.26
   palmitoyl-CoA + diglyceride (1-16:1, 2-18:1) → CoA + triglyceride (1-16:1, 2-18:1, 3-16:0)  (erm)
   Genes: Q59Z52 or Q59SS8
   Evidence: PMID 22345606

26. diacylglycerol acyltransferase (1-18:0, 2-16:1, 3-16:0), ER membrane (r_2372), EC 2.3.1.20, 2.3.1.22, 2.3.1.26
   palmitoyl-CoA + diglyceride (1-18:0, 2-16:1) → CoA + triglyceride (1-18:0, 2-16:1, 3-16:0)  (erm)
   Genes: Q59Z52 or Q59SS8
   Evidence: PMID 22345606

27. diacylglycerol acyltransferase (1-18:0, 2-18:1, 3-16:0), ER membrane (r_2373), EC 2.3.1.20, 2.3.1.22, 2.3.1.26
   palmitoyl-CoA + diglyceride (1-18:0, 2-18:1) → CoA + triglyceride (1-18:0, 2-18:1, 3-16:0)  (erm)
   Genes: Q59Z52 or Q59SS8
   Evidence: PMID 22345606

28. diacylglycerol acyltransferase (1-18:1, 2-16:1, 3-16:0), ER membrane (r_2374), EC 2.3.1.20, 2.3.1.22, 2.3.1.26
   palmitoyl-CoA + diglyceride (1-18:1, 2-16:1) → CoA + triglyceride (1-18:1, 2-16:1, 3-16:0)  (erm)
   Genes: Q59Z52 or Q59SS8
   Evidence: PMID 22345606

29. diacylglycerol acyltransferase (1-18:1, 2-18:1, 3-16:0), ER membrane (r_2375), EC 2.3.1.20, 2.3.1.22, 2.3.1.26
   palmitoyl-CoA + diglyceride (1-18:1, 2-18:1) → CoA + triglyceride (1-18:1, 2-18:1, 3-16:0)  (erm)
   Genes: Q59Z52 or Q59SS8
   Evidence: PMID 22345606

30. diacylglycerol acyltransferase (1-16:0, 2-16:1, 3-16:1), ER membrane (r_2376), EC 2.3.1.20, 2.3.1.22, 2.3.1.26
   palmitoleoyl-CoA(4-) + diglyceride (1-16:0, 2-16:1) → CoA + triglyceride (1-16:0, 2-16:1, 3-16:1)  (erm)
   Genes: Q59Z52 or Q59SS8
   Evidence: PMID 22345606

31. PE (1-16:0, 2-16:1) diacylglycerol (1-16:0, 2-16:1) acyltransferase, ER membrane (r_2884), EC 2.3.1.158
   diglyceride (1-16:0, 2-16:1) + phosphatidylethanolamine (1-16:0, 2-16:1) ⇌ triglyceride (1-16:0, 2-16:1, 3-16:1) + 1-acylglycerophosphoethanolamine (16:0)  (erm)
   Genes: A0A1D8PCB0
   Evidence: PMID 22345606

32. PE (1-16:1, 2-16:1) diacylglycerol (1-16:0, 2-16:1) acyltransferase, ER membrane (r_2885), EC 2.3.1.158
   diglyceride (1-16:0, 2-16:1) + phosphatidylethanolamine (1-16:1, 2-16:1) ⇌ triglyceride (1-16:0, 2-16:1, 3-16:1) + 1-acylglycerophosphoethanolamine (16:1)  (erm)
   Genes: A0A1D8PCB0
   Evidence: PMID 22345606

33. PE (1-18:0, 2-16:1) diacylglycerol (1-16:0, 2-16:1) acyltransferase, ER membrane (r_2886), EC 2.3.1.158
   diglyceride (1-16:0, 2-16:1) + phosphatidylethanolamine (1-18:0, 2-16:1) ⇌ triglyceride (1-16:0, 2-16:1, 3-16:1) + 1-acylglycerophosphoethanolamine (18:0)  (erm)
   Genes: A0A1D8PCB0
   Evidence: PMID 22345606

34. PE (1-18:1, 2-16:1) diacylglycerol (1-16:0, 2-16:1) acyltransferase, ER membrane (r_2887), EC 2.3.1.158
   diglyceride (1-16:0, 2-16:1) + phosphatidylethanolamine (1-18:1, 2-16:1) ⇌ triglyceride (1-16:0, 2-16:1, 3-16:1) + 1-acylglycerophosphoethanolamine (18:1)  (erm)
   Genes: A0A1D8PCB0
   Evidence: PMID 22345606

35. PC (1-16:0, 2-16:1) diacylglycerol (1-16:0, 2-16:1) acyltransferase, ER membrane (r_2948), EC 2.3.1.158
   diglyceride (1-16:0, 2-16:1) + phosphatidylcholine (1-16:0, 2-16:1) ⇌ triglyceride (1-16:0, 2-16:1, 3-16:1) + 1-acylglycerophosphocholine (16:0)  (erm)
   Genes: A0A1D8PCB0
   Evidence: PMID 22345606

36. PC (1-16:1, 2-16:1) diacylglycerol (1-16:0, 2-16:1) acyltransferase, ER membrane (r_2949), EC 2.3.1.158
   diglyceride (1-16:0, 2-16:1) + phosphatidylcholine (1-16:1, 2-16:1) ⇌ triglyceride (1-16:0, 2-16:1, 3-16:1) + 1-acylglycerophosphocholine (16:1)  (erm)
   Genes: A0A1D8PCB0
   Evidence: PMID 22345606

37. PC (1-18:0, 2-16:1) diacylglycerol (1-16:0, 2-16:1) acyltransferase, ER membrane (r_2950), EC 2.3.1.158
   diglyceride (1-16:0, 2-16:1) + phosphatidylcholine (1-18:0, 2-16:1) ⇌ triglyceride (1-16:0, 2-16:1, 3-16:1) + 1-acylglycerophosphocholine (18:0)  (erm)
   Genes: A0A1D8PCB0
   Evidence: PMID 22345606

38. PC (1-18:1, 2-16:1) diacylglycerol (1-16:0, 2-16:1) acyltransferase, ER membrane (r_2951), EC 2.3.1.158
   diglyceride (1-16:0, 2-16:1) + phosphatidylcholine (1-18:1, 2-16:1) ⇌ triglyceride (1-16:0, 2-16:1, 3-16:1) + 1-acylglycerophosphocholine (18:1)  (erm)
   Genes: A0A1D8PCB0
   Evidence: PMID 22345606

39. PC (1-18:1, 2-18:1) diacylglycerol (1-16:0, 2-16:1) acyltransferase, ER membrane (r_2955), EC 2.3.1.158
   diglyceride (1-16:0, 2-16:1) + phosphatidylcholine (1-18:1, 2-18:1) ⇌ triglyceride (1-16:0, 2-16:1, 3-18:1) + 1-acylglycerophosphocholine (18:1)  (erm)
   Genes: A0A1D8PCB0
   Evidence: PMID 22345606

40. PE (1-16:0, 2-18:1) diacylglycerol (1-16:0, 2-16:1) acyltransferase, ER membrane (r_2888), EC 2.3.1.158
   diglyceride (1-16:0, 2-16:1) + phosphatidylethanolamine (1-16:0, 2-18:1) ⇌ triglyceride (1-16:0, 2-16:1, 3-18:1) + 1-acylglycerophosphoethanolamine (16:0)  (erm)
   Genes: A0A1D8PCB0
   Evidence: PMID 22345606

41. PE (1-16:1, 2-18:1) diacylglycerol (1-16:0, 2-16:1) acyltransferase, ER membrane (r_2889), EC 2.3.1.158
   diglyceride (1-16:0, 2-16:1) + phosphatidylethanolamine (1-16:1, 2-18:1) ⇌ triglyceride (1-16:0, 2-16:1, 3-18:1) + 1-acylglycerophosphoethanolamine (16:1)  (erm)
   Genes: A0A1D8PCB0
   Evidence: PMID 22345606

42. PE (1-18:0, 2-18:1) diacylglycerol (1-16:0, 2-16:1) acyltransferase, ER membrane (r_2890), EC 2.3.1.158
   diglyceride (1-16:0, 2-16:1) + phosphatidylethanolamine (1-18:0, 2-18:1) ⇌ triglyceride (1-16:0, 2-16:1, 3-18:1) + 1-acylglycerophosphoethanolamine (18:0)  (erm)
   Genes: A0A1D8PCB0
   Evidence: PMID 22345606

43. PE (1-18:1, 2-18:1) diacylglycerol (1-16:0, 2-16:1) acyltransferase, ER membrane (r_2891), EC 2.3.1.158
   diglyceride (1-16:0, 2-16:1) + phosphatidylethanolamine (1-18:1, 2-18:1) ⇌ triglyceride (1-16:0, 2-16:1, 3-18:1) + 1-acylglycerophosphoethanolamine (18:1)  (erm)
   Genes: A0A1D8PCB0
   Evidence: PMID 22345606

44. PC (1-16:0, 2-18:1) diacylglycerol (1-16:0, 2-16:1) acyltransferase, ER membrane (r_2952), EC 2.3.1.158
   diglyceride (1-16:0, 2-16:1) + phosphatidylcholine (1-16:0, 2-18:1) ⇌ triglyceride (1-16:0, 2-16:1, 3-18:1) + 1-acylglycerophosphocholine (16:0)  (erm)
   Genes: A0A1D8PCB0
   Evidence: PMID 22345606

45. PC (1-16:1, 2-18:1) diacylglycerol (1-16:0, 2-16:1) acyltransferase, ER membrane (r_2953), EC 2.3.1.158
   diglyceride (1-16:0, 2-16:1) + phosphatidylcholine (1-16:1, 2-18:1) ⇌ triglyceride (1-16:0, 2-16:1, 3-18:1) + 1-acylglycerophosphocholine (16:1)  (erm)
   Genes: A0A1D8PCB0
   Evidence: PMID 22345606

46. PC (1-18:0, 2-18:1) diacylglycerol (1-16:0, 2-16:1) acyltransferase, ER membrane (r_2954), EC 2.3.1.158
   diglyceride (1-16:0, 2-16:1) + phosphatidylcholine (1-18:0, 2-18:1) ⇌ triglyceride (1-16:0, 2-16:1, 3-18:1) + 1-acylglycerophosphocholine (18:0)  (erm)
   Genes: A0A1D8PCB0
   Evidence: PMID 22345606

47. PC (1-18:0, 2-16:1) diacylglycerol (1-16:1, 2-16:1) acyltransferase, ER membrane (r_2958), EC 2.3.1.158
   diglyceride (1-16:1, 2-16:1) + phosphatidylcholine (1-18:0, 2-16:1) ⇌ triglyceride (1-16:1, 2-16:1, 3-16:1) + 1-acylglycerophosphocholine (18:0)  (erm)
   Genes: A0A1D8PCB0
   Evidence: PMID 22345606

48. PE (1-16:0, 2-16:1) diacylglycerol (1-16:1, 2-16:1) acyltransferase, ER membrane (r_2892), EC 2.3.1.158
   diglyceride (1-16:1, 2-16:1) + phosphatidylethanolamine (1-16:0, 2-16:1) ⇌ triglyceride (1-16:1, 2-16:1, 3-16:1) + 1-acylglycerophosphoethanolamine (16:0)  (erm)
   Genes: A0A1D8PCB0
   Evidence: PMID 22345606

49. PE (1-16:1, 2-16:1) diacylglycerol (1-16:1, 2-16:1) acyltransferase, ER membrane (r_2893), EC 2.3.1.158
   diglyceride (1-16:1, 2-16:1) + phosphatidylethanolamine (1-16:1, 2-16:1) ⇌ triglyceride (1-16:1, 2-16:1, 3-16:1) + 1-acylglycerophosphoethanolamine (16:1)  (erm)
   Genes: A0A1D8PCB0
   Evidence: PMID 22345606

50. PE (1-18:0, 2-16:1) diacylglycerol (1-16:1, 2-16:1) acyltransferase, ER membrane (r_2894), EC 2.3.1.158
   diglyceride (1-16:1, 2-16:1) + phosphatidylethanolamine (1-18:0, 2-16:1) ⇌ triglyceride (1-16:1, 2-16:1, 3-16:1) + 1-acylglycerophosphoethanolamine (18:0)  (erm)
   Genes: A0A1D8PCB0
   Evidence: PMID 22345606

51. PE (1-18:1, 2-16:1) diacylglycerol (1-16:1, 2-16:1) acyltransferase, ER membrane (r_2895), EC 2.3.1.158
   diglyceride (1-16:1, 2-16:1) + phosphatidylethanolamine (1-18:1, 2-16:1) ⇌ triglyceride (1-16:1, 2-16:1, 3-16:1) + 1-acylglycerophosphoethanolamine (18:1)  (erm)
   Genes: A0A1D8PCB0
   Evidence: PMID 22345606

52. PC (1-16:0, 2-16:1) diacylglycerol (1-16:1, 2-16:1) acyltransferase, ER membrane (r_2956), EC 2.3.1.158
   diglyceride (1-16:1, 2-16:1) + phosphatidylcholine (1-16:0, 2-16:1) ⇌ triglyceride (1-16:1, 2-16:1, 3-16:1) + 1-acylglycerophosphocholine (16:0)  (erm)
   Genes: A0A1D8PCB0
   Evidence: PMID 22345606

53. PC (1-16:1, 2-16:1) diacylglycerol (1-16:1, 2-16:1) acyltransferase, ER membrane (r_2957), EC 2.3.1.158
   diglyceride (1-16:1, 2-16:1) + phosphatidylcholine (1-16:1, 2-16:1) ⇌ triglyceride (1-16:1, 2-16:1, 3-16:1) + 1-acylglycerophosphocholine (16:1)  (erm)
   Genes: A0A1D8PCB0
   Evidence: PMID 22345606

54. PC (1-18:1, 2-16:1) diacylglycerol (1-16:1, 2-16:1) acyltransferase, ER membrane (r_2959), EC 2.3.1.158
   diglyceride (1-16:1, 2-16:1) + phosphatidylcholine (1-18:1, 2-16:1) ⇌ triglyceride (1-16:1, 2-16:1, 3-16:1) + 1-acylglycerophosphocholine (18:1)  (erm)
   Genes: A0A1D8PCB0
   Evidence: PMID 22345606

55. PC (1-18:1, 2-18:1) diacylglycerol (1-16:1, 2-16:1) acyltransferase, ER membrane (r_2963), EC 2.3.1.158
   diglyceride (1-16:1, 2-16:1) + phosphatidylcholine (1-18:1, 2-18:1) ⇌ triglyceride (1-16:1, 2-16:1, 3-18:1) + 1-acylglycerophosphocholine (18:1)  (erm)
   Genes: A0A1D8PCB0
   Evidence: PMID 22345606

56. PE (1-16:0, 2-18:1) diacylglycerol (1-16:1, 2-16:1) acyltransferase, ER membrane (r_2896), EC 2.3.1.158
   diglyceride (1-16:1, 2-16:1) + phosphatidylethanolamine (1-16:0, 2-18:1) ⇌ triglyceride (1-16:1, 2-16:1, 3-18:1) + 1-acylglycerophosphoethanolamine (16:0)  (erm)
   Genes: A0A1D8PCB0
   Evidence: PMID 22345606

57. PE (1-16:1, 2-18:1) diacylglycerol (1-16:1, 2-16:1) acyltransferase, ER membrane (r_2897), EC 2.3.1.158
   diglyceride (1-16:1, 2-16:1) + phosphatidylethanolamine (1-16:1, 2-18:1) ⇌ triglyceride (1-16:1, 2-16:1, 3-18:1) + 1-acylglycerophosphoethanolamine (16:1)  (erm)
   Genes: A0A1D8PCB0
   Evidence: PMID 22345606

58. PE (1-18:0, 2-18:1) diacylglycerol (1-16:1, 2-16:1) acyltransferase, ER membrane (r_2898), EC 2.3.1.158
   diglyceride (1-16:1, 2-16:1) + phosphatidylethanolamine (1-18:0, 2-18:1) ⇌ triglyceride (1-16:1, 2-16:1, 3-18:1) + 1-acylglycerophosphoethanolamine (18:0)  (erm)
   Genes: A0A1D8PCB0
   Evidence: PMID 22345606

59. PE (1-18:1, 2-18:1) diacylglycerol (1-16:1, 2-16:1) acyltransferase, ER membrane (r_2899), EC 2.3.1.158
   diglyceride (1-16:1, 2-16:1) + phosphatidylethanolamine (1-18:1, 2-18:1) ⇌ triglyceride (1-16:1, 2-16:1, 3-18:1) + 1-acylglycerophosphoethanolamine (18:1)  (erm)
   Genes: A0A1D8PCB0
   Evidence: PMID 22345606

60. PC (1-16:0, 2-18:1) diacylglycerol (1-16:1, 2-16:1) acyltransferase, ER membrane (r_2960), EC 2.3.1.158
   diglyceride (1-16:1, 2-16:1) + phosphatidylcholine (1-16:0, 2-18:1) ⇌ triglyceride (1-16:1, 2-16:1, 3-18:1) + 1-acylglycerophosphocholine (16:0)  (erm)
   Genes: A0A1D8PCB0
   Evidence: PMID 22345606

61. PC (1-16:1, 2-18:1) diacylglycerol (1-16:1, 2-16:1) acyltransferase, ER membrane (r_2961), EC 2.3.1.158
   diglyceride (1-16:1, 2-16:1) + phosphatidylcholine (1-16:1, 2-18:1) ⇌ triglyceride (1-16:1, 2-16:1, 3-18:1) + 1-acylglycerophosphocholine (16:1)  (erm)
   Genes: A0A1D8PCB0
   Evidence: PMID 22345606

62. PC (1-18:0, 2-18:1) diacylglycerol (1-16:1, 2-16:1) acyltransferase, ER membrane (r_2962), EC 2.3.1.158
   diglyceride (1-16:1, 2-16:1) + phosphatidylcholine (1-18:0, 2-18:1) ⇌ triglyceride (1-16:1, 2-16:1, 3-18:1) + 1-acylglycerophosphocholine (18:0)  (erm)
   Genes: A0A1D8PCB0
   Evidence: PMID 22345606

63. PC (1-18:0, 2-16:1) diacylglycerol (1-18:0, 2-16:1) acyltransferase, ER membrane (r_2966), EC 2.3.1.158
   diglyceride (1-18:0, 2-16:1) + phosphatidylcholine (1-18:0, 2-16:1) ⇌ triglyceride (1-18:0, 2-16:1, 3-16:1) + 1-acylglycerophosphocholine (18:0)  (erm)
   Genes: A0A1D8PCB0
   Evidence: PMID 22345606

64. PE (1-16:0, 2-16:1) diacylglycerol (1-18:0, 2-16:1) acyltransferase, ER membrane (r_2900), EC 2.3.1.158
   diglyceride (1-18:0, 2-16:1) + phosphatidylethanolamine (1-16:0, 2-16:1) ⇌ triglyceride (1-18:0, 2-16:1, 3-16:1) + 1-acylglycerophosphoethanolamine (16:0)  (erm)
   Genes: A0A1D8PCB0
   Evidence: PMID 22345606

65. PE (1-16:1, 2-16:1) diacylglycerol (1-18:0, 2-16:1) acyltransferase, ER membrane (r_2901), EC 2.3.1.158
   diglyceride (1-18:0, 2-16:1) + phosphatidylethanolamine (1-16:1, 2-16:1) ⇌ triglyceride (1-18:0, 2-16:1, 3-16:1) + 1-acylglycerophosphoethanolamine (16:1)  (erm)
   Genes: A0A1D8PCB0
   Evidence: PMID 22345606

66. PE (1-18:0, 2-16:1) diacylglycerol (1-18:0, 2-16:1) acyltransferase, ER membrane (r_2902), EC 2.3.1.158
   diglyceride (1-18:0, 2-16:1) + phosphatidylethanolamine (1-18:0, 2-16:1) ⇌ triglyceride (1-18:0, 2-16:1, 3-16:1) + 1-acylglycerophosphoethanolamine (18:0)  (erm)
   Genes: A0A1D8PCB0
   Evidence: PMID 22345606

67. PE (1-18:1, 2-16:1) diacylglycerol (1-18:0, 2-16:1) acyltransferase, ER membrane (r_2903), EC 2.3.1.158
   diglyceride (1-18:0, 2-16:1) + phosphatidylethanolamine (1-18:1, 2-16:1) ⇌ triglyceride (1-18:0, 2-16:1, 3-16:1) + 1-acylglycerophosphoethanolamine (18:1)  (erm)
   Genes: A0A1D8PCB0
   Evidence: PMID 22345606

68. PC (1-16:0, 2-16:1) diacylglycerol (1-18:0, 2-16:1) acyltransferase, ER membrane (r_2964), EC 2.3.1.158
   diglyceride (1-18:0, 2-16:1) + phosphatidylcholine (1-16:0, 2-16:1) ⇌ triglyceride (1-18:0, 2-16:1, 3-16:1) + 1-acylglycerophosphocholine (16:0)  (erm)
   Genes: A0A1D8PCB0
   Evidence: PMID 22345606

69. PC (1-16:1, 2-16:1) diacylglycerol (1-18:0, 2-16:1) acyltransferase, ER membrane (r_2965), EC 2.3.1.158
   diglyceride (1-18:0, 2-16:1) + phosphatidylcholine (1-16:1, 2-16:1) ⇌ triglyceride (1-18:0, 2-16:1, 3-16:1) + 1-acylglycerophosphocholine (16:1)  (erm)
   Genes: A0A1D8PCB0
   Evidence: PMID 22345606

70. PC (1-18:1, 2-16:1) diacylglycerol (1-18:0, 2-16:1) acyltransferase, ER membrane (r_2967), EC 2.3.1.158
   diglyceride (1-18:0, 2-16:1) + phosphatidylcholine (1-18:1, 2-16:1) ⇌ triglyceride (1-18:0, 2-16:1, 3-16:1) + 1-acylglycerophosphocholine (18:1)  (erm)
   Genes: A0A1D8PCB0
   Evidence: PMID 22345606

71. PC (1-18:1, 2-18:1) diacylglycerol (1-18:0, 2-16:1) acyltransferase, ER membrane (r_2971), EC 2.3.1.158
   diglyceride (1-18:0, 2-16:1) + phosphatidylcholine (1-18:1, 2-18:1) ⇌ triglyceride (1-18:0, 2-16:1, 3-18:1) + 1-acylglycerophosphocholine (18:1)  (erm)
   Genes: A0A1D8PCB0
   Evidence: PMID 22345606

72. PE (1-16:0, 2-18:1) diacylglycerol (1-18:0, 2-16:1) acyltransferase, ER membrane (r_2904), EC 2.3.1.158
   diglyceride (1-18:0, 2-16:1) + phosphatidylethanolamine (1-16:0, 2-18:1) ⇌ triglyceride (1-18:0, 2-16:1, 3-18:1) + 1-acylglycerophosphoethanolamine (16:0)  (erm)
   Genes: A0A1D8PCB0
   Evidence: PMID 22345606

73. PE (1-16:1, 2-18:1) diacylglycerol (1-18:0, 2-16:1) acyltransferase, ER membrane (r_2905), EC 2.3.1.158
   diglyceride (1-18:0, 2-16:1) + phosphatidylethanolamine (1-16:1, 2-18:1) ⇌ triglyceride (1-18:0, 2-16:1, 3-18:1) + 1-acylglycerophosphoethanolamine (16:1)  (erm)
   Genes: A0A1D8PCB0
   Evidence: PMID 22345606

74. PE (1-18:0, 2-18:1) diacylglycerol (1-18:0, 2-16:1) acyltransferase, ER membrane (r_2906), EC 2.3.1.158
   diglyceride (1-18:0, 2-16:1) + phosphatidylethanolamine (1-18:0, 2-18:1) ⇌ triglyceride (1-18:0, 2-16:1, 3-18:1) + 1-acylglycerophosphoethanolamine (18:0)  (erm)
   Genes: A0A1D8PCB0
   Evidence: PMID 22345606

75. PE (1-18:1, 2-18:1) diacylglycerol (1-18:0, 2-16:1) acyltransferase, ER membrane (r_2907), EC 2.3.1.158
   diglyceride (1-18:0, 2-16:1) + phosphatidylethanolamine (1-18:1, 2-18:1) ⇌ triglyceride (1-18:0, 2-16:1, 3-18:1) + 1-acylglycerophosphoethanolamine (18:1)  (erm)
   Genes: A0A1D8PCB0
   Evidence: PMID 22345606

76. PC (1-16:0, 2-18:1) diacylglycerol (1-18:0, 2-16:1) acyltransferase, ER membrane (r_2968), EC 2.3.1.158
   diglyceride (1-18:0, 2-16:1) + phosphatidylcholine (1-16:0, 2-18:1) ⇌ triglyceride (1-18:0, 2-16:1, 3-18:1) + 1-acylglycerophosphocholine (16:0)  (erm)
   Genes: A0A1D8PCB0
   Evidence: PMID 22345606

77. PC (1-16:1, 2-18:1) diacylglycerol (1-18:0, 2-16:1) acyltransferase, ER membrane (r_2969), EC 2.3.1.158
   diglyceride (1-18:0, 2-16:1) + phosphatidylcholine (1-16:1, 2-18:1) ⇌ triglyceride (1-18:0, 2-16:1, 3-18:1) + 1-acylglycerophosphocholine (16:1)  (erm)
   Genes: A0A1D8PCB0
   Evidence: PMID 22345606

78. PC (1-18:0, 2-18:1) diacylglycerol (1-18:0, 2-16:1) acyltransferase, ER membrane (r_2970), EC 2.3.1.158
   diglyceride (1-18:0, 2-16:1) + phosphatidylcholine (1-18:0, 2-18:1) ⇌ triglyceride (1-18:0, 2-16:1, 3-18:1) + 1-acylglycerophosphocholine (18:0)  (erm)
   Genes: A0A1D8PCB0
   Evidence: PMID 22345606

79. PC (1-18:0, 2-16:1) diacylglycerol (1-18:1, 2-16:1) acyltransferase, ER membrane (r_2974), EC 2.3.1.158
   diglyceride (1-18:1, 2-16:1) + phosphatidylcholine (1-18:0, 2-16:1) ⇌ triglyceride (1-18:1, 2-16:1, 3-16:1) + 1-acylglycerophosphocholine (18:0)  (erm)
   Genes: A0A1D8PCB0
   Evidence: PMID 22345606

80. PE (1-16:0, 2-16:1) diacylglycerol (1-18:1, 2-16:1) acyltransferase, ER membrane (r_2908), EC 2.3.1.158
   diglyceride (1-18:1, 2-16:1) + phosphatidylethanolamine (1-16:0, 2-16:1) ⇌ triglyceride (1-18:1, 2-16:1, 3-16:1) + 1-acylglycerophosphoethanolamine (16:0)  (erm)
   Genes: A0A1D8PCB0
   Evidence: PMID 22345606

81. PE (1-16:1, 2-16:1) diacylglycerol (1-18:1, 2-16:1) acyltransferase, ER membrane (r_2909), EC 2.3.1.158
   diglyceride (1-18:1, 2-16:1) + phosphatidylethanolamine (1-16:1, 2-16:1) ⇌ triglyceride (1-18:1, 2-16:1, 3-16:1) + 1-acylglycerophosphoethanolamine (16:1)  (erm)
   Genes: A0A1D8PCB0
   Evidence: PMID 22345606

82. PE (1-18:0, 2-16:1) diacylglycerol (1-18:1, 2-16:1) acyltransferase, ER membrane (r_2910), EC 2.3.1.158
   diglyceride (1-18:1, 2-16:1) + phosphatidylethanolamine (1-18:0, 2-16:1) ⇌ triglyceride (1-18:1, 2-16:1, 3-16:1) + 1-acylglycerophosphoethanolamine (18:0)  (erm)
   Genes: A0A1D8PCB0
   Evidence: PMID 22345606

83. PE (1-18:1, 2-16:1) diacylglycerol (1-18:1, 2-16:1) acyltransferase, ER membrane (r_2911), EC 2.3.1.158
   diglyceride (1-18:1, 2-16:1) + phosphatidylethanolamine (1-18:1, 2-16:1) ⇌ triglyceride (1-18:1, 2-16:1, 3-16:1) + 1-acylglycerophosphoethanolamine (18:1)  (erm)
   Genes: A0A1D8PCB0
   Evidence: PMID 22345606

84. PC (1-16:0, 2-16:1) diacylglycerol (1-18:1, 2-16:1) acyltransferase, ER membrane (r_2972), EC 2.3.1.158
   diglyceride (1-18:1, 2-16:1) + phosphatidylcholine (1-16:0, 2-16:1) ⇌ triglyceride (1-18:1, 2-16:1, 3-16:1) + 1-acylglycerophosphocholine (16:0)  (erm)
   Genes: A0A1D8PCB0
   Evidence: PMID 22345606

85. PC (1-16:1, 2-16:1) diacylglycerol (1-18:1, 2-16:1) acyltransferase, ER membrane (r_2973), EC 2.3.1.158
   diglyceride (1-18:1, 2-16:1) + phosphatidylcholine (1-16:1, 2-16:1) ⇌ triglyceride (1-18:1, 2-16:1, 3-16:1) + 1-acylglycerophosphocholine (16:1)  (erm)
   Genes: A0A1D8PCB0
   Evidence: PMID 22345606

86. PC (1-18:1, 2-16:1) diacylglycerol (1-18:1, 2-16:1) acyltransferase, ER membrane (r_2975), EC 2.3.1.158
   diglyceride (1-18:1, 2-16:1) + phosphatidylcholine (1-18:1, 2-16:1) ⇌ triglyceride (1-18:1, 2-16:1, 3-16:1) + 1-acylglycerophosphocholine (18:1)  (erm)
   Genes: A0A1D8PCB0
   Evidence: PMID 22345606

87. PC (1-18:1, 2-18:1) diacylglycerol (1-18:1, 2-16:1) acyltransferase, ER membrane (r_2979), EC 2.3.1.158
   diglyceride (1-18:1, 2-16:1) + phosphatidylcholine (1-18:1, 2-18:1) ⇌ triglyceride (1-18:1, 2-16:1, 3-18:1) + 1-acylglycerophosphocholine (18:1)  (erm)
   Genes: A0A1D8PCB0
   Evidence: PMID 22345606

88. PE (1-16:0, 2-18:1) diacylglycerol (1-18:1, 2-16:1) acyltransferase, ER membrane (r_2912), EC 2.3.1.158
   diglyceride (1-18:1, 2-16:1) + phosphatidylethanolamine (1-16:0, 2-18:1) ⇌ triglyceride (1-18:1, 2-16:1, 3-18:1) + 1-acylglycerophosphoethanolamine (16:0)  (erm)
   Genes: A0A1D8PCB0
   Evidence: PMID 22345606

89. PE (1-16:1, 2-18:1) diacylglycerol (1-18:1, 2-16:1) acyltransferase, ER membrane (r_2913), EC 2.3.1.158
   diglyceride (1-18:1, 2-16:1) + phosphatidylethanolamine (1-16:1, 2-18:1) ⇌ triglyceride (1-18:1, 2-16:1, 3-18:1) + 1-acylglycerophosphoethanolamine (16:1)  (erm)
   Genes: A0A1D8PCB0
   Evidence: PMID 22345606

90. PE (1-18:0, 2-18:1) diacylglycerol (1-18:1, 2-16:1) acyltransferase, ER membrane (r_2914), EC 2.3.1.158
   diglyceride (1-18:1, 2-16:1) + phosphatidylethanolamine (1-18:0, 2-18:1) ⇌ triglyceride (1-18:1, 2-16:1, 3-18:1) + 1-acylglycerophosphoethanolamine (18:0)  (erm)
   Genes: A0A1D8PCB0
   Evidence: PMID 22345606

91. PE (1-18:1, 2-18:1) diacylglycerol (1-18:1, 2-16:1) acyltransferase, ER membrane (r_2915), EC 2.3.1.158
   diglyceride (1-18:1, 2-16:1) + phosphatidylethanolamine (1-18:1, 2-18:1) ⇌ triglyceride (1-18:1, 2-16:1, 3-18:1) + 1-acylglycerophosphoethanolamine (18:1)  (erm)
   Genes: A0A1D8PCB0
   Evidence: PMID 22345606

92. PC (1-16:0, 2-18:1) diacylglycerol (1-18:1, 2-16:1) acyltransferase, ER membrane (r_2976), EC 2.3.1.158
   diglyceride (1-18:1, 2-16:1) + phosphatidylcholine (1-16:0, 2-18:1) ⇌ triglyceride (1-18:1, 2-16:1, 3-18:1) + 1-acylglycerophosphocholine (16:0)  (erm)
   Genes: A0A1D8PCB0
   Evidence: PMID 22345606

93. PC (1-16:1, 2-18:1) diacylglycerol (1-18:1, 2-16:1) acyltransferase, ER membrane (r_2977), EC 2.3.1.158
   diglyceride (1-18:1, 2-16:1) + phosphatidylcholine (1-16:1, 2-18:1) ⇌ triglyceride (1-18:1, 2-16:1, 3-18:1) + 1-acylglycerophosphocholine (16:1)  (erm)
   Genes: A0A1D8PCB0
   Evidence: PMID 22345606

94. PC (1-18:0, 2-18:1) diacylglycerol (1-18:1, 2-16:1) acyltransferase, ER membrane (r_2978), EC 2.3.1.158
   diglyceride (1-18:1, 2-16:1) + phosphatidylcholine (1-18:0, 2-18:1) ⇌ triglyceride (1-18:1, 2-16:1, 3-18:1) + 1-acylglycerophosphocholine (18:0)  (erm)
   Genes: A0A1D8PCB0
   Evidence: PMID 22345606

95. PC (1-18:0, 2-16:1) diacylglycerol (1-16:0, 2-18:1) acyltransferase, ER membrane (r_2982), EC 2.3.1.158
   diglyceride (1-16:0, 2-18:1) + phosphatidylcholine (1-18:0, 2-16:1) ⇌ triglyceride (1-16:0, 2-18:1, 3-16:1) + 1-acylglycerophosphocholine (18:0)  (erm)
   Genes: A0A1D8PCB0
   Evidence: PMID 22345606

96. PE (1-16:0, 2-16:1) diacylglycerol (1-16:0, 2-18:1) acyltransferase, ER membrane (r_2916), EC 2.3.1.158
   diglyceride (1-16:0, 2-18:1) + phosphatidylethanolamine (1-16:0, 2-16:1) ⇌ triglyceride (1-16:0, 2-18:1, 3-16:1) + 1-acylglycerophosphoethanolamine (16:0)  (erm)
   Genes: A0A1D8PCB0
   Evidence: PMID 22345606

97. PE (1-16:1, 2-16:1) diacylglycerol (1-16:0, 2-18:1) acyltransferase, ER membrane (r_2917), EC 2.3.1.158
   diglyceride (1-16:0, 2-18:1) + phosphatidylethanolamine (1-16:1, 2-16:1) ⇌ triglyceride (1-16:0, 2-18:1, 3-16:1) + 1-acylglycerophosphoethanolamine (16:1)  (erm)
   Genes: A0A1D8PCB0
   Evidence: PMID 22345606

98. PE (1-18:0, 2-16:1) diacylglycerol (1-16:0, 2-18:1) acyltransferase, ER membrane (r_2918), EC 2.3.1.158
   diglyceride (1-16:0, 2-18:1) + phosphatidylethanolamine (1-18:0, 2-16:1) ⇌ triglyceride (1-16:0, 2-18:1, 3-16:1) + 1-acylglycerophosphoethanolamine (18:0)  (erm)
   Genes: A0A1D8PCB0
   Evidence: PMID 22345606

99. PE (1-18:1, 2-16:1) diacylglycerol (1-16:0, 2-18:1) acyltransferase, ER membrane (r_2919), EC 2.3.1.158
   diglyceride (1-16:0, 2-18:1) + phosphatidylethanolamine (1-18:1, 2-16:1) ⇌ triglyceride (1-16:0, 2-18:1, 3-16:1) + 1-acylglycerophosphoethanolamine (18:1)  (erm)
   Genes: A0A1D8PCB0
   Evidence: PMID 22345606

100. PC (1-16:0, 2-16:1) diacylglycerol (1-16:0, 2-18:1) acyltransferase, ER membrane (r_2980), EC 2.3.1.158
   diglyceride (1-16:0, 2-18:1) + phosphatidylcholine (1-16:0, 2-16:1) ⇌ triglyceride (1-16:0, 2-18:1, 3-16:1) + 1-acylglycerophosphocholine (16:0)  (erm)
   Genes: A0A1D8PCB0
   Evidence: PMID 22345606

101. PC (1-16:1, 2-16:1) diacylglycerol (1-16:0, 2-18:1) acyltransferase, ER membrane (r_2981), EC 2.3.1.158
   diglyceride (1-16:0, 2-18:1) + phosphatidylcholine (1-16:1, 2-16:1) ⇌ triglyceride (1-16:0, 2-18:1, 3-16:1) + 1-acylglycerophosphocholine (16:1)  (erm)
   Genes: A0A1D8PCB0
   Evidence: PMID 22345606

102. PC (1-18:1, 2-16:1) diacylglycerol (1-16:0, 2-18:1) acyltransferase, ER membrane (r_2983), EC 2.3.1.158
   diglyceride (1-16:0, 2-18:1) + phosphatidylcholine (1-18:1, 2-16:1) ⇌ triglyceride (1-16:0, 2-18:1, 3-16:1) + 1-acylglycerophosphocholine (18:1)  (erm)
   Genes: A0A1D8PCB0
   Evidence: PMID 22345606

103. PC (1-18:1, 2-18:1) diacylglycerol (1-16:0, 2-18:1) acyltransferase, ER membrane (r_2987), EC 2.3.1.158
   diglyceride (1-16:0, 2-18:1) + phosphatidylcholine (1-18:1, 2-18:1) ⇌ triglyceride (1-16:0, 2-18:1, 3-18:1) + 1-acylglycerophosphocholine (18:1)  (erm)
   Genes: A0A1D8PCB0
   Evidence: PMID 22345606